Lactobacillus ruminis DSM 20403 = NBRC 102161 (Tjmoutinho/Lactobacillus): One carbon pool by folate
Organism: Ligilactobacillus ruminis DSM 20403 = NBRC 102161
10 reactions and 6 genes.
The model file names no subsystems; reactions are grouped by the subsystem or pathway that their identifiers have in BiGG, VMH, KEGG or MetaCyc, so a group may be only a fragment of its pathway.

1. 5,10-methylenetetrahydrofolate:NADP+ oxidoreductase (rxn00907_c), EC 1.5.1.5
   NADP + 5-10-Methylenetetrahydrofolate <-> NADPH + 5-10-Methenyltetrahydrofolate  (cytosol)
   Genes: 1423798_._5_._peg_._121 and 1423798_._5_._peg_._121

2. 5,10-Methenyltetrahydrofolate 5-hydrolase(decyclizing) (rxn01211_c), EC 3.5.4.9
   H2O + 5-10-Methenyltetrahydrofolate <-> H+ + 10-Formyltetrahydrofolate  (cytosol)
   Genes: 1423798_._5_._peg_._1301 or (1423798_._5_._peg_._121 and 1423798_._5_._peg_._121)

3. Formate:tetrahydrofolate ligase (ADP-forming) (rxn00690_c), EC 6.3.4.3
   ATP + Formate + Tetrahydrofolate <-> ADP + Phosphate + 10-Formyltetrahydrofolate  (cytosol)
   Genes: 1423798_._5_._peg_._1301

4. rxn03005 (rxn03005_c), EC 2.1.2.2
   2 H+ + Tetrahydrofolate + N-Formyl-GAR <-> H2O + 5-10-Methenyltetrahydrofolate + GAR  (cytosol)
   Genes: 1423798_._5_._peg_._1015

5. S-Aminomethyldihydrolipoylprotein:(6S)-tetrahydrofolate aminomethyltransferase (ammonia-forming) (rxn01652_c), EC 2.1.2.10
   H2O + 5-10-Methenyltetrahydrofolate <-> H+ + 5-Formyltetrahydrofolate  (cytosol)
   Genes: 1423798_._5_._peg_._1015

6. 5-Formyltetrahydrofolate:L-glutamate N-formiminotransferase (rxn02283_c), EC 2.1.2.5
   L-Glutamate + 5-Formyltetrahydrofolate <-> H+ + Tetrahydrofolate + N-Formyl-L-glutamate  (cytosol)
   Genes: 1423798_._5_._peg_._896

7. 5,6,7,8-Tetrahydrofolate:NADP+ oxidoreductase (rxn00686_c), EC 1.5.1.3
   NADP + Tetrahydrofolate <-> NADPH + H+ + Dihydrofolate  (cytosol)
   Genes: 1423798_._5_._peg_._1174

8. Dihydrofolate:NADP+ oxidoreductase (rxn01602_c), EC 1.5.1.3
   NADP + Dihydrofolate <-> NADPH + H+ + Folate  (cytosol)
   Genes: 1423798_._5_._peg_._1174

9. 5-Formyltetrahydrofolate cyclo-ligase (ADP-forming) (rxn01653_c), EC 6.3.3.2
   ATP + 5-Formyltetrahydrofolate -> ADP + Phosphate + 5-10-Methenyltetrahydrofolate  (cytosol)
   Genes: 1423798_._5_._peg_._2198

10. 5-methyltetrahydrofolate:NADP+ oxidoreductase (rxn00910_c), EC 1.5.1.20
   NADPH + H+ + 5-10-Methylenetetrahydrofolate -> NADP + 5-Methyltetrahydrofolate  (cytosol)

Genes: 1423798_._5_._peg_._121, 1423798_._5_._peg_._896, 1423798_._5_._peg_._1301, 1423798_._5_._peg_._2198, 1423798_._5_._peg_._1015, 1423798_._5_._peg_._1174